Metabolic pathways - Flavihumibacter rivuli (part 4 of 6)
KEGG pathway flv01100
Organism: Flavihumibacter rivuli (Prokaryotes > Bacteria > Bacteroidota > Flavihumibacter)
Genes are placed on KEGG's reference pathway by orthology. The organism may not use every step.
Only part of this genome's gene assignments is listed here.

Further reactions:
3-Oxopalmitoyl-CoA <=> Tetradecanoyl-CoA + Acetyl-CoA. Tetradecanoyl-CoA + Acetyl-CoA <=> CoA + 3-Oxopalmitoyl-CoA (R03991, EC 2.3.1.16). Catalysed by acetyl-CoA acyltransferase: KJS94_17555.
(S)-3-Hydroxytetradecanoyl-CoA <=> 3-Oxotetradecanoyl-CoA. (S)-3-Hydroxytetradecanoyl-CoA + NAD+ <=> 3-Oxotetradecanoyl-CoA + NADH (R04739, EC 1.1.1.35). Catalysed by 3-hydroxyacyl-CoA dehydrogenase: KJS94_18000.
3-Oxotetradecanoyl-CoA <=> Lauroyl-CoA + Acetyl-CoA. Lauroyl-CoA + Acetyl-CoA <=> CoA + 3-Oxotetradecanoyl-CoA (R03858, EC 2.3.1.16). Catalysed by acetyl-CoA acyltransferase: KJS94_17555.
(S)-3-Hydroxydodecanoyl-CoA <=> 3-Oxododecanoyl-CoA. (S)-3-Hydroxydodecanoyl-CoA + NAD+ <=> 3-Oxododecanoyl-CoA + NADH + H+ (R04741, EC 1.1.1.35). Catalysed by 3-hydroxyacyl-CoA dehydrogenase: KJS94_18000.
3-Oxododecanoyl-CoA <=> Decanoyl-CoA + Acetyl-CoA. Decanoyl-CoA + Acetyl-CoA <=> CoA + 3-Oxododecanoyl-CoA (R04742, EC 2.3.1.16). Catalysed by acetyl-CoA acyltransferase: KJS94_17555.
(S)-Hydroxydecanoyl-CoA <=> 3-Oxodecanoyl-CoA. (S)-Hydroxydecanoyl-CoA + NAD+ <=> 3-Oxodecanoyl-CoA + NADH + H+ (R04743, EC 1.1.1.35). Catalysed by 3-hydroxyacyl-CoA dehydrogenase: KJS94_18000.
3-Oxodecanoyl-CoA <=> Octanoyl-CoA + Acetyl-CoA. Octanoyl-CoA + Acetyl-CoA <=> CoA + 3-Oxodecanoyl-CoA (R03778, EC 2.3.1.16). Catalysed by acetyl-CoA acyltransferase: KJS94_17555.
(S)-3-Hydroxyoctanoyl-CoA <=> 3-Oxooctanoyl-CoA. (S)-3-Hydroxyoctanoyl-CoA + NAD+ <=> 3-Oxooctanoyl-CoA + NADH + H+ (R04745, EC 1.1.1.35). Catalysed by 3-hydroxyacyl-CoA dehydrogenase: KJS94_18000.
3-Oxooctanoyl-CoA <=> Hexanoyl-CoA + Acetyl-CoA. Hexanoyl-CoA + Acetyl-CoA <=> CoA + 3-Oxooctanoyl-CoA (R04747, EC 2.3.1.16). Catalysed by acetyl-CoA acyltransferase: KJS94_17555.
(S)-Hydroxyhexanoyl-CoA <=> 3-Oxohexanoyl-CoA. (S)-Hydroxyhexanoyl-CoA + NAD+ <=> 3-Oxohexanoyl-CoA + NADH + H+ (R04748, EC 1.1.1.35). Catalysed by 3-hydroxyacyl-CoA dehydrogenase: KJS94_18000.
3-Oxohexanoyl-CoA <=> Butanoyl-CoA + Acetyl-CoA. Acetyl-CoA + Butanoyl-CoA <=> CoA + 3-Oxohexanoyl-CoA (R01177, EC 2.3.1.16, 2.3.1.9). Catalysed by acetyl-CoA C-acetyltransferase: KJS94_04770; acetyl-CoA acyltransferase: KJS94_17555.
Crotonoyl-CoA <=> (S)-3-Hydroxybutanoyl-CoA. (S)-3-Hydroxybutanoyl-CoA <=> Crotonoyl-CoA + H2O (R03026, EC 4.2.1.150). Catalysed by short-chain-enoyl-CoA hydratase: KJS94_09980.
(S)-3-Hydroxybutanoyl-CoA <=> Acetoacetyl-CoA. (S)-3-Hydroxybutanoyl-CoA + NAD+ <=> Acetoacetyl-CoA + NADH + H+ (R01975, EC 1.1.1.35). Catalysed by 3-hydroxyacyl-CoA dehydrogenase: KJS94_18000.
Acetoacetyl-CoA <=> Acetyl-CoA. 2 Acetyl-CoA <=> CoA + Acetoacetyl-CoA (R00238, EC 2.3.1.16, 2.3.1.9). Catalysed by acetyl-CoA C-acetyltransferase: KJS94_04770; acetyl-CoA acyltransferase: KJS94_17555.
2-Hydroxymuconate <=> gamma-Oxalocrotonate (R03966, EC 5.3.2.6). Catalysed by 4-oxalocrotonate tautomerase: KJS94_01725.
2-Hydroxy-5-methyl-cis,cis-muconate <=> 2-Oxo-5-methyl-cis-muconate (R05389, EC 5.3.2.6). Catalysed by 4-oxalocrotonate tautomerase: KJS94_01725.
3-Oxo-OPC8-CoA <=> OPC6-CoA. OPC6-CoA + Acetyl-CoA <=> CoA + 3-Oxo-OPC8-CoA (R07891, EC 2.3.1.16). Catalysed by acetyl-CoA acyltransferase: KJS94_17555.
3-Oxo-OPC6-CoA <=> OPC4-CoA. OPC4-CoA + Acetyl-CoA <=> CoA + 3-Oxo-OPC6-CoA (R07895, EC 2.3.1.16). Catalysed by acetyl-CoA acyltransferase: KJS94_17555.
3-Oxo-OPC4-CoA <=> (+)-7-Isojasmonic acid CoA. (+)-7-Isojasmonic acid CoA + Acetyl-CoA <=> CoA + 3-Oxo-OPC4-CoA (R07899, EC 2.3.1.16). Catalysed by acetyl-CoA acyltransferase: KJS94_17555.
(2S)-Ethylmalonyl-CoA <=> (2R)-Ethylmalonyl-CoA (R09979, EC 5.1.99.1). Catalysed by methylmalonyl-CoA/ethylmalonyl-CoA epimerase: mce.
2-Oxoglutarate <=> L-Glutamate. L-Glutamate + NADP+ + H2O <=> 2-Oxoglutarate + Ammonia + NADPH + H+ (R00248, EC 1.4.1.13). Catalysed by glutamate synthase (NADPH) large chain: gltB (KJS94_07985).
D-Erythrose 4-phosphate + Glycerone phosphate <=> Sedoheptulose 1,7-bisphosphate. Sedoheptulose 1,7-bisphosphate <=> Glycerone phosphate + D-Erythrose 4-phosphate (R01829, EC 4.1.2.13). Catalysed by fructose-bisphosphate aldolase, class II: fbaA; fructose-bisphosphate aldolase, class I: KJS94_00865.
7,8-Dihydroneopterin <=> 6-(Hydroxymethyl)-7,8-dihydropterin. 7,8-Dihydroneopterin <=> Glycolaldehyde + 6-(Hydroxymethyl)-7,8-dihydropterin (R03504, EC 4.1.2.25). Catalysed by 7,8-dihydroneopterin aldolase/epimerase/oxygenase: folB (KJS94_05890).
6-(Hydroxymethyl)-7,8-dihydropterin <=> 6-Hydroxymethyl-7,8-dihydropterin diphosphate. ATP + 6-(Hydroxymethyl)-7,8-dihydropterin <=> AMP + 6-Hydroxymethyl-7,8-dihydropterin diphosphate (R03503, EC 2.7.6.3). Catalysed by 2-amino-4-hydroxy-6-hydroxymethyldihydropteridine diphosphokinase: folK (KJS94_03875).
6-(Hydroxymethyl)-7,8-dihydropterin <=> Dihydropteroate. 6-(Hydroxymethyl)-7,8-dihydropterin + 4-Aminobenzoate <=> Dihydropteroate + H2O (R03066, EC 2.5.1.15). Catalysed by dihydropteroate synthase: folP (KJS94_05395).
6-Hydroxymethyl-7,8-dihydropterin diphosphate <=> Dihydropteroate. 6-Hydroxymethyl-7,8-dihydropterin diphosphate + 4-Aminobenzoate <=> Diphosphate + Dihydropteroate (R03067, EC 2.5.1.15). Catalysed by dihydropteroate synthase: folP.
Uroporphyrinogen III <=> Precorrin 2. 2 S-Adenosyl-L-methionine + Uroporphyrinogen III <=> 2 S-Adenosyl-L-homocysteine + Precorrin 2 (R03194, EC 2.1.1.107). Catalysed by uroporphyrin-III C-methyltransferase: cobA (KJS94_04525).
15-cis-Phytoene <=> all-trans-Phytofluene. 15-cis-Phytoene + Acceptor <=> all-trans-Phytofluene + Reduced acceptor (R09692, EC 1.3.99.28, 1.3.99.29, 1.3.99.31). Catalysed by phytoene desaturase: crtI (KJS94_16640).
all-trans-Phytofluene <=> all-trans-zeta-Carotene. all-trans-Phytofluene + Acceptor <=> all-trans-zeta-Carotene + Reduced acceptor (R04787, EC 1.3.99.28, 1.3.99.29, 1.3.99.31). Catalysed by phytoene desaturase: crtI.
all-trans-zeta-Carotene <=> all-trans-Neurosporene. all-trans-zeta-Carotene + Reduced acceptor + Oxygen <=> all-trans-Neurosporene + 2 H2O + Acceptor (R04798, EC 1.3.99.26, 1.3.99.28, 1.3.99.31). Catalysed by phytoene desaturase: crtI.
all-trans-Neurosporene <=> Lycopene. all-trans-Neurosporene + Reduced acceptor + Oxygen <=> Lycopene + Acceptor + 2 H2O (R04800, EC 1.3.99.26, 1.3.99.31). Catalysed by phytoene desaturase: crtI.
trans-Anhydromevalonate 5-phosphate <=> Isopentenyl phosphate. trans-Anhydromevalonate 5-phosphate <=> Isopentenyl phosphate + CO2 (R12895, EC 4.1.1.126). Catalysed by flavin prenyltransferase: KJS94_00835.
5-Aminopentanoate <=> 5-Oxopentanoate. 5-Aminopentanoate + 2-Oxoglutarate <=> 5-Oxopentanoate + L-Glutamate (R02274, EC 2.6.1.48). Catalysed by 4-aminobutyrate aminotransferase / (S)-3-amino-2-methylpropionate transaminase / 5-aminovalerate transaminase: gabT.
5-Oxopentanoate <=> Glutarate. 5-Oxopentanoate + NAD+ + H2O <=> Glutarate + NADH + H+ (R02401, EC 1.2.1.20). Catalysed by succinate-semialdehyde dehydrogenase / glutarate-semialdehyde dehydrogenase: KJS94_12070, KJS94_12080.
Glutaryl-CoA <=> Crotonoyl-CoA. Glutaryl-CoA + Electron-transferring flavoprotein <=> Crotonoyl-CoA + Reduced electron-transferring flavoprotein + CO2 (R02488, EC 1.3.8.6). Catalysed by glutaryl-CoA dehydrogenase: KJS94_00795.
1,4-Dihydroxy-2-naphthoyl-CoA <=> 1,4-Dihydroxy-2-naphthoate. 1,4-Dihydroxy-2-naphthoyl-CoA + H2O <=> 1,4-Dihydroxy-2-naphthoate + CoA (R07262, EC 3.1.2.28). Catalysed by 1,4-dihydroxy-2-naphthoyl-CoA hydrolase: KJS94_06820.
L-Lysine <=> D-Lysine (R00460, EC 5.1.1.10). Catalysed by amino-acid racemase: KJS94_08945.
L-2-Aminoadipate 6-semialdehyde <=> L-2-Aminoadipate (R13037). Catalysed by L-aminoadipate-semialdehyde dehydrogenase: KJS94_06535.
Malonyl-[acp] methyl ester <=> 3-Ketoglutaryl-[acp] methyl ester. Malonyl-[acp] methyl ester + Malonyl-[acyl-carrier protein] <=> 3-Ketoglutaryl-[acp] methyl ester + CO2 + Acyl-carrier protein (R10115, EC 2.3.1.179). Catalysed by 3-oxoacyl-[acyl-carrier-protein] synthase II: fabF.
3-Ketoglutaryl-[acp] methyl ester <=> 3-Hydroxyglutaryl-[acp] methyl ester. 3-Ketoglutaryl-[acp] methyl ester + NADPH + H+ <=> 3-Hydroxyglutaryl-[acp] methyl ester + NADP+ (R10116, EC 1.1.1.100). Catalysed by 3-oxoacyl-[acyl-carrier protein] reductase: fabG.
Glutaryl-[acp] methyl ester <=> 3-Ketopimeloyl-[acp] methyl ester. Glutaryl-[acp] methyl ester + Malonyl-[acyl-carrier protein] <=> 3-Ketopimeloyl-[acp] methyl ester + CO2 + Acyl-carrier protein (R10119, EC 2.3.1.179). Catalysed by 3-oxoacyl-[acyl-carrier-protein] synthase II: fabF.
3-Ketopimeloyl-[acp] methyl ester <=> 3-Hydroxypimeloyl-[acp] methyl ester. 3-Ketopimeloyl-[acp] methyl ester + NADPH + H+ <=> 3-Hydroxypimeloyl-[acp] methyl ester + NADP+ (R10120, EC 1.1.1.100). Catalysed by 3-oxoacyl-[acyl-carrier protein] reductase: fabG.
2,5-Diamino-6-(5-phospho-D-ribosylamino)pyrimidin-4(3H)-one <=> 5-Amino-6-(5'-phosphoribosylamino)uracil. 2,5-Diamino-6-(5-phospho-D-ribosylamino)pyrimidin-4(3H)-one + H2O <=> 5-Amino-6-(5'-phosphoribosylamino)uracil + Ammonia (R03459, EC 3.5.4.26). Catalysed by diaminohydroxyphosphoribosylaminopyrimidine deaminase / 5-amino-6-(5-phosphoribosylamino)uracil reductase: ribD (KJS94_00700).
5-Amino-6-(5'-phosphoribosylamino)uracil <=> 5-Amino-6-(5'-phospho-D-ribitylamino)uracil. 5-Amino-6-(5'-phospho-D-ribitylamino)uracil + NADP+ <=> 5-Amino-6-(5'-phosphoribosylamino)uracil + NADPH + H+ (R03458, EC 1.1.1.193). Catalysed by diaminohydroxyphosphoribosylaminopyrimidine deaminase / 5-amino-6-(5-phosphoribosylamino)uracil reductase: ribD.
5-Amino-6-(1-D-ribitylamino)uracil + L-3,4-Dihydroxybutan-2-one 4-phosphate <=> 6,7-Dimethyl-8-(D-ribityl)lumazine. 5-Amino-6-(1-D-ribitylamino)uracil + L-3,4-Dihydroxybutan-2-one 4-phosphate <=> 6,7-Dimethyl-8-(D-ribityl)lumazine + 2 H2O + Orthophosphate (R04457, EC 2.5.1.78). Catalysed by 6,7-dimethyl-8-ribityllumazine synthase: ribH (KJS94_05355).
Riboflavin <=> FMN. ATP + Riboflavin <=> ADP + FMN (R00549, EC 2.7.1.26). Catalysed by riboflavin kinase / FMN adenylyltransferase: KJS94_05915.
FMN <=> FAD. ATP + FMN <=> Diphosphate + FAD (R00161, EC 2.7.7.2). Catalysed by riboflavin kinase / FMN adenylyltransferase: KJS94_05915.
Thiamin monophosphate <=> Thiamin diphosphate. ATP + Thiamin monophosphate <=> ADP + Thiamin diphosphate (R00617, EC 2.7.4.16). Catalysed by thiamine-monophosphate kinase: thiL (KJS94_13280).
Demethylmenaquinol <=> Menaquinol. Demethylmenaquinol + S-Adenosyl-L-methionine <=> Menaquinol + S-Adenosyl-L-homocysteine (R09736, EC 2.1.1.163). Catalysed by demethylmenaquinone methyltransferase / 2-methoxy-6-polyprenyl-1,4-benzoquinol methylase: ubiE (KJS94_17750).
4-Hydroxybenzoate + all-trans-Polyprenyl diphosphate <=> 4-Hydroxy-3-polyprenylbenzoate. all-trans-Polyprenyl diphosphate + 4-Hydroxybenzoate <=> 4-Hydroxy-3-polyprenylbenzoate + Diphosphate (R05000, EC 2.5.1.39). Catalysed by 4-hydroxybenzoate polyprenyltransferase: ubiA (KJS94_03645).
4-Hydroxy-3-polyprenylbenzoate <=> 2-Polyprenylphenol. 2-Polyprenylphenol + CO2 <=> 4-Hydroxy-3-polyprenylbenzoate (R04985, EC 4.1.1.98). Catalysed by 4-hydroxy-3-polyprenylbenzoate decarboxylase: KJS94_05420; flavin prenyltransferase: KJS94_00835.
2-Methoxy-6-all-trans-polyprenyl-1,4-benzoquinol <=> 5-Methoxy-2-methyl-3-(all-trans-polyprenyl)benzene-1,4-diol. S-Adenosyl-L-methionine + 2-Methoxy-6-all-trans-polyprenyl-1,4-benzoquinol <=> S-Adenosyl-L-homocysteine + 5-Methoxy-2-methyl-3-(all-trans-polyprenyl)benzene-1,4-diol (R09737, EC 2.1.1.201). Catalysed by demethylmenaquinone methyltransferase / 2-methoxy-6-polyprenyl-1,4-benzoquinol methylase: ubiE.
UDP-glucose <=> UDP-glucuronate. UDP-glucose + H2O + 2 NAD+ <=> UDP-glucuronate + 2 NADH + 2 H+ (R00286, EC 1.1.1.22). Catalysed by UDPglucose 6-dehydrogenase: KJS94_08200.
D-Xylulose <=> D-Xylulose 5-phosphate. ATP + D-Xylulose <=> ADP + D-Xylulose 5-phosphate (R01639, EC 2.7.1.17). Catalysed by xylulokinase: KJS94_09905.
Dimethylbenzimidazole <=> N1-(5-Phospho-alpha-D-ribosyl)-5,6-dimethylbenzimidazole. Nicotinate D-ribonucleotide + Dimethylbenzimidazole <=> Nicotinate + N1-(5-Phospho-alpha-D-ribosyl)-5,6-dimethylbenzimidazole + H+ (R04148, EC 2.4.2.21). Catalysed by nicotinate-nucleotide--dimethylbenzimidazole phosphoribosyltransferase: cobT (KJS94_16730).
N1-(5-Phospho-alpha-D-ribosyl)-5,6-dimethylbenzimidazole <=> alpha-Ribazole. N1-(5-Phospho-alpha-D-ribosyl)-5,6-dimethylbenzimidazole + H2O <=> alpha-Ribazole + Orthophosphate (R04594, EC 3.1.3.73). Catalysed by alpha-ribazole phosphatase: cobC (KJS94_16670).
Phenylacetyl-CoA <=> 2-(1,2-Epoxy-1,2-dihydrophenyl)acetyl-CoA. Phenylacetyl-CoA + Oxygen + NADPH + H+ <=> 2-(1,2-Epoxy-1,2-dihydrophenyl)acetyl-CoA + H2O + NADP+ (R09838, EC 1.14.13.149). Catalysed by ring-1,2-phenylacetyl-CoA epoxidase subunit PaaA: paaA (KJS94_11675); ring-1,2-phenylacetyl-CoA epoxidase subunit PaaB: paaB (KJS94_11690); ring-1,2-phenylacetyl-CoA epoxidase subunit PaaC: paaC (KJS94_11695); ring-1,2-phenylacetyl-CoA epoxidase subunit PaaD: paaJ (KJS94_11700); ring-1,2-phenylacetyl-CoA epoxidase subunit PaaE: paaK (KJS94_11670).
2-Oxepin-2(3H)-ylideneacetyl-CoA <=> 3-Oxo-5,6-dehydrosuberyl-CoA semialdehyde. 2-Oxepin-2(3H)-ylideneacetyl-CoA + H2O <=> 3-Oxo-5,6-dehydrosuberyl-CoA semialdehyde (R09836, EC 3.3.2.12). Catalysed by oxepin-CoA hydrolase / 3-oxo-5,6-dehydrosuberyl-CoA semialdehyde dehydrogenase: paaZ (KJS94_13955).
3-Oxo-5,6-dehydrosuberyl-CoA semialdehyde <=> 3-Oxo-5,6-dehydrosuberyl-CoA. 3-Oxo-5,6-dehydrosuberyl-CoA semialdehyde + NADP+ + H2O <=> 3-Oxo-5,6-dehydrosuberyl-CoA + NADPH + H+ (R09820, EC 1.2.1.91). Catalysed by oxepin-CoA hydrolase / 3-oxo-5,6-dehydrosuberyl-CoA semialdehyde dehydrogenase: paaZ.
(3S)-3-Hydroxyadipyl-CoA <=> 3-Oxoadipyl-CoA. (3S)-3-Hydroxyadipyl-CoA + NAD+ <=> 3-Oxoadipyl-CoA + NADH + H+ (R06941, EC 1.1.1.157). Catalysed by 3-hydroxybutyryl-CoA dehydrogenase: KJS94_00750, KJS94_15845.
3-Oxoadipyl-CoA <=> Succinyl-CoA. Succinyl-CoA + Acetyl-CoA <=> CoA + 3-Oxoadipyl-CoA (R00829, EC 2.3.1.16). Catalysed by acetyl-CoA acyltransferase: KJS94_17555.
3,4-Dihydroxy-L-phenylalanine <=> 4,5-seco-Dopa. 3,4-Dihydroxy-L-phenylalanine + Oxygen <=> 4,5-seco-Dopa (R08836, EC 1.13.11.-). Catalysed by 4,5-DOPA dioxygenase extradiol: ygiD (KJS94_08835).
Coproporphyrin III <=> Fe-coproporphyrin III. Fe-coproporphyrin III + 2 H+ <=> Coproporphyrin III + Fe2+ (R11329, EC 4.99.1.9). Catalysed by protoporphyrin/coproporphyrin ferrochelatase: hemH.
L-Tryptophan <=> L-Formylkynurenine. L-Tryptophan + Oxygen <=> L-Formylkynurenine (R00678, EC 1.13.11.11). Catalysed by tryptophan 2,3-dioxygenase: KJS94_16935.
3-Hydroxy-L-kynurenine <=> 3-Hydroxyanthranilate. 3-Hydroxy-L-kynurenine + H2O <=> 3-Hydroxyanthranilate + L-Alanine (R02668, EC 3.7.1.3). Catalysed by kynureninase: kynU (KJS94_00780).
(Z)-But-2-ene-1,2,3-tricarboxylate <=> (2S,3R)-3-Hydroxybutane-1,2,3-tricarboxylate. (2S,3R)-3-Hydroxybutane-1,2,3-tricarboxylate <=> (Z)-But-2-ene-1,2,3-tricarboxylate + H2O (R04425, EC 4.2.1.99). Catalysed by aconitate hydratase A / 2-methylisocitrate dehydratase: KJS94_01540.
Oxaloacetate <=> L-Aspartate. L-Aspartate + 2-Oxoglutarate <=> Oxaloacetate + L-Glutamate (R00355, EC 2.6.1.1). Catalysed by aspartate aminotransferase: KJS94_01225, KJS94_07095, KJS94_14045.
N-Acetyl-L-citrulline <=> L-Citrulline. N-Acetyl-L-citrulline + H2O <=> Acetate + L-Citrulline (R09107, EC 3.5.1.16). Catalysed by acetylornithine deacetylase: KJS94_01880.
Indoleglycerol phosphate <=> Indole. Indoleglycerol phosphate <=> Indole + D-Glyceraldehyde 3-phosphate (R02340, EC 4.2.1.20). Catalysed by tryptophan synthase alpha chain: trpA; tryptophan synthase beta chain: trpB.
Nitrous oxide <=> Nitrogen. Nitrogen + 2 Ferricytochrome c + H2O <=> Nitrous oxide + 2 Ferrocytochrome c + 2 H+ (R02804, EC 1.7.2.4). Catalysed by nitrous-oxide reductase: nosZ (KJS94_01145).
7,8-Dihydroneopterin 3'-triphosphate <=> 6-Carboxy-5,6,7,8-tetrahydropterin. 7,8-Dihydroneopterin 3'-triphosphate + H2O <=> 6-Carboxy-5,6,7,8-tetrahydropterin + Acetaldehyde + Triphosphate (R09959, EC 4.1.2.50). Catalysed by 6-pyruvoyltetrahydropterin/6-carboxytetrahydropterin synthase: queD.
2-Dehydro-3-deoxy-D-arabino-heptonate 7-phosphate <=> 3-Dehydroquinate. 2-Dehydro-3-deoxy-D-arabino-heptonate 7-phosphate <=> 3-Dehydroquinate + Orthophosphate (R03083, EC 4.2.3.4). Catalysed by 3-dehydroquinate synthase: aroB (KJS94_02330).
3-Dehydroquinate <=> 3-Dehydroshikimate. 3-Dehydroquinate <=> 3-Dehydroshikimate + H2O (R03084, EC 4.2.1.10). Catalysed by 3-dehydroquinate dehydratase II: aroQ (KJS94_03545).
Shikimate 3-phosphate <=> 5-O-(1-Carboxyvinyl)-3-phosphoshikimate. Phosphoenolpyruvate + Shikimate 3-phosphate <=> Orthophosphate + 5-O-(1-Carboxyvinyl)-3-phosphoshikimate (R03460, EC 2.5.1.19). Catalysed by 3-phosphoshikimate 1-carboxyvinyltransferase: aroA (KJS94_02335).
Acetate <=> Acetyl-CoA. ATP + Acetate + CoA <=> AMP + Diphosphate + Acetyl-CoA (R00235, EC 6.2.1.1). Catalysed by acetyl-CoA synthetase: acsA (KJS94_05255), acs (KJS94_16085).
5,10-Methylenetetrahydrofolate <=> 5-Methyltetrahydrofolate. 5-Methyltetrahydrofolate + NAD+ <=> 5,10-Methylenetetrahydrofolate + NADH + H+ (R07168, EC 1.5.1.54). Catalysed by methylenetetrahydrofolate reductase (NADH): metF (KJS94_11955).
2-Oxo-3-hydroxy-4-phosphobutanoate <=> O-Phospho-4-hydroxy-L-threonine. O-Phospho-4-hydroxy-L-threonine + 2-Oxoglutarate <=> 2-Oxo-3-hydroxy-4-phosphobutanoate + L-Glutamate (R05085, EC 2.6.1.52). Catalysed by phosphoserine aminotransferase: serC.
Pyridoxine phosphate <=> Pyridoxal phosphate. Pyridoxine phosphate + Oxygen <=> Hydrogen peroxide + Pyridoxal phosphate (R00278, EC 1.4.3.5). Catalysed by pyridoxamine 5'-phosphate oxidase: pdxH (KJS94_11540).
Thiamin monophosphate <=> Thiamine. Thiamin monophosphate + H2O <=> Thiamine + Orthophosphate (R02135, EC 3.1.3.100). Catalysed by ribosome biogenesis GTPase / thiamine phosphate phosphatase: rsgA (KJS94_10220).
2-trans,6-trans-Farnesal <=> Farnesoic acid. 2-trans,6-trans-Farnesal + NAD+ + H2O <=> Farnesoic acid + NADH + H+ (R08146, EC 1.2.1.3). Catalysed by aldehyde dehydrogenase (NAD+): KJS94_15810.
N-Carbamoyl-L-aspartate <=> (S)-Dihydroorotate. (S)-Dihydroorotate + H2O <=> N-Carbamoyl-L-aspartate (R01993, EC 3.5.2.3). Catalysed by dihydroorotase: KJS94_17660.
Orotate + 5-Phospho-alpha-D-ribose 1-diphosphate <=> Orotidine 5'-phosphate. Orotidine 5'-phosphate + Diphosphate <=> Orotate + 5-Phospho-alpha-D-ribose 1-diphosphate (R01870, EC 2.4.2.10). Catalysed by orotate phosphoribosyltransferase: pyrE (KJS94_06810).
Orotidine 5'-phosphate <=> UMP. Orotidine 5'-phosphate <=> UMP + CO2 (R00965, EC 4.1.1.23). Catalysed by orotidine-5'-phosphate decarboxylase: pyrF (KJS94_00785).
5-Hydroxyisourate <=> 5-Hydroxy-2-oxo-4-ureido-2,5-dihydro-1H-imidazole-5-carboxylate. 5-Hydroxyisourate + H2O <=> 5-Hydroxy-2-oxo-4-ureido-2,5-dihydro-1H-imidazole-5-carboxylate (R06601, EC 3.5.2.17). Catalysed by 5-hydroxyisourate hydrolase: uraH (KJS94_12530).
L-Threonine <=> 2-Oxobutanoate. L-Threonine <=> 2-Oxobutanoate + Ammonia (R00996, EC 4.3.1.19). Catalysed by threonine dehydratase: ilvA (KJS94_07975).
(Gal)1 (GlcNAc)2 (S)1 <=> (Gal)1 (GlcNAc)1 (S)1. G13074 + H2O <=> G01391 + N-Acetyl-D-glucosamine (R07809, EC 3.2.1.52). Catalysed by hexosaminidase: KJS94_02250, KJS94_04085, KJS94_05830.
(Gal)1 (GlcNAc)2 (S)2 <=> (Gal)1 (GlcNAc)1 (S)1. G13073 + H2O <=> G01391 + N-Acetyl-D-glucosamine 6-sulfate (R07810, EC 3.2.1.52). Catalysed by hexosaminidase: KJS94_02250, KJS94_04085, KJS94_05830.
dUTP <=> dUMP. dUTP + H2O <=> dUMP + Diphosphate (R02100, EC 3.6.1.23). Catalysed by dUTP diphosphatase: dut (KJS94_09855).
dTDP <=> dTTP. ATP + dTDP <=> ADP + dTTP (R02093, EC 2.7.4.6). Catalysed by nucleoside-diphosphate kinase: KJS94_05410.
L-Arginine <=> L-Ornithine + Urea. L-Arginine + H2O <=> L-Ornithine + Urea (R00551, EC 3.5.3.1). Catalysed by arginase: KJS94_04260.
L-Tyrosine <=> 3-(4-Hydroxyphenyl)pyruvate. L-Tyrosine + 2-Oxoglutarate <=> 3-(4-Hydroxyphenyl)pyruvate + L-Glutamate (R00734, EC 2.6.1.1). Catalysed by aspartate aminotransferase: KJS94_01225, KJS94_07095, KJS94_14045.
3-(4-Hydroxyphenyl)pyruvate <=> Homogentisate. 3-(4-Hydroxyphenyl)pyruvate + Oxygen <=> Homogentisate + CO2 (R02521, EC 1.13.11.27). Catalysed by 4-hydroxyphenylpyruvate dioxygenase: hppD (KJS94_06415).
Homogentisate <=> 4-Maleylacetoacetate. Homogentisate + Oxygen <=> 4-Maleylacetoacetate (R02519, EC 1.13.11.5). Catalysed by homogentisate 1,2-dioxygenase: KJS94_03485.
GTP <=> (8S)-3',8-Cyclo-7,8-dihydroguanosine 5'-triphosphate. GTP + S-Adenosyl-L-methionine + Reduced acceptor <=> (8S)-3',8-Cyclo-7,8-dihydroguanosine 5'-triphosphate + 5'-Deoxyadenosine + L-Methionine + Acceptor (R09394, EC 4.1.99.22). Catalysed by GTP 3',8-cyclase: moaA (KJS94_09500).
L-Serine <=> Pyruvate. L-Serine <=> Pyruvate + Ammonia (R00220, EC 4.3.1.17, 4.3.1.19). Catalysed by L-serine dehydratase: KJS94_06945; threonine dehydratase: ilvA.
3-Aminopropanal <=> beta-Alanine. 3-Aminopropanal + NAD+ + H2O <=> beta-Alanine + NADH + H+ (R00904, EC 1.2.1.3). Catalysed by aldehyde dehydrogenase (NAD+): KJS94_15810.
8-Amino-7-(carboxyamino)nonanoate <=> Dethiobiotin. 8-Amino-7-(carboxyamino)nonanoate + ATP <=> Dethiobiotin + ADP + Orthophosphate (R12934, EC 6.3.3.3). Catalysed by dethiobiotin synthetase: bioD.
L-Glutamate + L-Cysteine <=> gamma-L-Glutamyl-L-cysteine. ATP + L-Glutamate + L-Cysteine <=> ADP + Orthophosphate + gamma-L-Glutamyl-L-cysteine (R00894, EC 6.3.2.2). Catalysed by glutamate---cysteine ligase / carboxylate-amine ligase: KJS94_02470.
1D-myo-Inositol 3-phosphate <=> myo-Inositol. 1D-myo-Inositol 3-phosphate + H2O <=> myo-Inositol + Orthophosphate (R01187, EC 3.1.3.25). Catalysed by myo-inositol-1(or 4)-monophosphatase: KJS94_13275.
Agmatine <=> Putrescine. Agmatine + H2O <=> Putrescine + Urea (R01157, EC 3.5.3.11). Catalysed by agmatinase: KJS94_06340.
(S)-Malate <=> Pyruvate + CO2. (S)-Malate + NADP+ <=> Pyruvate + CO2 + NADPH + H+ (R00216, EC 1.1.1.40). Catalysed by malate dehydrogenase (oxaloacetate-decarboxylating)(NADP+): KJS94_00195.
Sulfate <=> Adenylyl sulfate. ATP + Sulfate <=> Diphosphate + Adenylyl sulfate (R00529, EC 2.7.7.4). Catalysed by sulfate adenylyltransferase subunit 1: KJS94_04560; sulfate adenylyltransferase subunit 2: KJS94_04545.
1-Acyl-sn-glycerol 3-phosphate <=> Phosphatidate. Phosphatidate + CoA <=> 1-Acyl-sn-glycerol 3-phosphate + Acyl-CoA (R02241, EC 2.3.1.51). Catalysed by 1-acyl-sn-glycerol-3-phosphate acyltransferase: KJS94_04430, KJS94_05545, KJS94_16090.
2,5-Dioxopentanoate <=> 2-Oxoglutarate. 2,5-Dioxopentanoate + NADP+ + H2O <=> 2-Oxoglutarate + NADPH + H+ (R00264, EC 1.2.1.3). Catalysed by aldehyde dehydrogenase (NAD+): KJS94_15810.
UDP-N-acetyl-D-galactosamine <=> UDP-N-acetyl-D-galactosaminuronic acid. UDP-N-acetyl-D-galactosamine + 2 NAD+ + H2O <=> UDP-N-acetyl-D-galactosaminuronic acid + 2 NADH + 2 H+ (R06894, EC 1.1.1.-). Catalysed by UDP-N-acetyl-D-glucosamine/UDP-N-acetyl-D-galactosamine dehydrogenase: KJS94_08190.
Canthaxanthin <=> Phoenicoxanthin. Canthaxanthin + 2 Reduced ferredoxin + H+ + Oxygen <=> Phoenicoxanthin + 2 Oxidized ferredoxin + H2O (R07568, EC 1.14.15.24). Catalysed by beta-carotene 3-hydroxylase: KJS94_16655.
Phoenicoxanthin <=> Astaxanthin. Phoenicoxanthin + 2 Reduced ferredoxin + H+ + Oxygen <=> Astaxanthin + 2 Oxidized ferredoxin + H2O (R07572, EC 1.14.15.24). Catalysed by beta-carotene 3-hydroxylase: KJS94_16655.
1,6-Anhydro-N-acetyl-beta-muramate <=> N-Acetylmuramic acid 6-phosphate. ATP + 1,6-Anhydro-N-acetyl-beta-muramate + H2O <=> ADP + N-Acetylmuramic acid 6-phosphate (R12755, EC 2.7.1.170). Catalysed by anhydro-N-acetylmuramic acid kinase: KJS94_09790.
Phenylpyruvate <=> L-Phenylalanine. L-Phenylalanine + 2-Oxoglutarate <=> Phenylpyruvate + L-Glutamate (R00694, EC 2.6.1.1). Catalysed by aspartate aminotransferase: KJS94_01225, KJS94_07095, KJS94_14045.
alpha-D-Glucose 6-phosphate <=> D-Glucose 1-phosphate. D-Glucose 1-phosphate <=> alpha-D-Glucose 6-phosphate (R00959, EC 5.4.2.2). Catalysed by phosphoglucomutase: KJS94_05020.
L-Ornithine <=> D-Ornithine (R00672, EC 5.1.1.10). Catalysed by amino-acid racemase: KJS94_08945.
L-Glutamate 5-semialdehyde <=> L-Glutamate. L-Glutamate 5-semialdehyde + NADP+ + H2O <=> L-Glutamate + NADPH + H+ (R13148, EC 1.2.1.88). Catalysed by 1-pyrroline-5-carboxylate dehydrogenase: pruA (KJS94_06855).
Hexadecanoic acid <=> Palmitoyl-CoA. ATP + Hexadecanoic acid + CoA <=> AMP + Palmitoyl-CoA + Diphosphate (R01280, EC 6.2.1.3). Catalysed by long-chain-fatty-acid---CoA ligase: KJS94_00050, KJS94_11050.
Ubiquinone + NADH + H+ => Ubiquinol + NAD+. Ubiquinone + NADH + H+ + 4 H+ <=> Ubiquinol + NAD+ + 4 H+ (R11945, EC 7.1.1.2). Catalysed by NADH-quinone oxidoreductase subunit E: nuoE (KJS94_09105); NADH-quinone oxidoreductase subunit F: nuoF (KJS94_09095); NADH-quinone oxidoreductase subunit H: nuoH (KJS94_09080); NADH-quinone oxidoreductase subunit I: nuoI (KJS94_09075); NADH-quinone oxidoreductase subunit K: nuoK (KJS94_09065); NADH-quinone oxidoreductase subunit L: nuoL (KJS94_09060); NADH-quinone oxidoreductase subunit M: KJS94_09050.
D-Ribose 5-phosphate <=> 5-Phospho-alpha-D-ribose 1-diphosphate. ATP + D-Ribose 5-phosphate <=> AMP + 5-Phospho-alpha-D-ribose 1-diphosphate (R01049, EC 2.7.6.1). Catalysed by ribose-phosphate pyrophosphokinase: KJS94_01070.
Thiosulfate <=> Sulfate. Thiosulfate + 5 H2O + 8 Ferricytochrome c <=> 2 Sulfate + 8 Ferrocytochrome c + 10 H+ (R10151). Catalysed by S-sulfosulfanyl-L-cysteine sulfohydrolase: KJS94_05230.
2-Oxoadipate <=> Glutaryl-CoA. 2-Oxoadipate + CoA + NAD+ <=> Glutaryl-CoA + CO2 + NADH + H+ (R01933, EC 1.2.1.-). Catalysed by dihydrolipoyl dehydrogenase: lpdA; 2-oxoglutarate dehydrogenase E2 component (dihydrolipoamide succinyltransferase): KJS94_07255, odhB.
Malonyl-[acyl-carrier protein] + Hexadecanoyl-[acp] <=> 3-Oxostearoyl-[acp]. Hexadecanoyl-[acp] + Malonyl-[acyl-carrier protein] <=> 3-Oxostearoyl-[acp] + Acyl-carrier protein + CO2 (R07762, EC 2.3.1.179). Catalysed by 3-oxoacyl-[acyl-carrier-protein] synthase II: fabF.
3-Oxostearoyl-[acp] <=> (3R)-3-Hydroxyoctadecanoyl-[acyl-carrier protein]. 3-Oxostearoyl-[acp] + NADPH + H+ <=> (3R)-3-Hydroxyoctadecanoyl-[acyl-carrier protein] + NADP+ (R07763, EC 1.1.1.100). Catalysed by 3-oxoacyl-[acyl-carrier protein] reductase: fabG.
Links beta-Carotene and Zeaxanthin. beta-Carotene + 4 Reduced ferredoxin + 2 H+ + 2 Oxygen <=> Zeaxanthin + 4 Oxidized ferredoxin + 2 H2O (R09747, EC 1.14.15.24). Catalysed by beta-carotene 3-hydroxylase: KJS94_16655.
CoA <=> Acyl-carrier protein. CoA + Apo-[acyl-carrier protein] <=> Adenosine 3',5'-bisphosphate + Acyl-carrier protein (R01625, EC 2.7.8.-). Catalysed by 4'-phosphopantetheinyl transferase: KJS94_01670.
Acyl-carrier protein <=> Pantetheine 4'-phosphate. Acyl-carrier protein + H2O <=> Pantetheine 4'-phosphate + Apo-[acyl-carrier protein] (R01623, EC 3.1.4.14). Catalysed by acyl carrier protein phosphodiesterase: KJS94_13915.
Acetoacetyl-CoA <=> Acetoacetate. Succinyl-CoA + Acetoacetate <=> Succinate + Acetoacetyl-CoA (R00410, EC 2.8.3.5). Catalysed by 3-oxoacid CoA-transferase subunit A: KJS94_00455; 3-oxoacid CoA-transferase subunit B: KJS94_00465.
Acetoacetyl-CoA <=> (S)-3-Hydroxybutanoyl-CoA. (S)-3-Hydroxybutanoyl-CoA + NADP+ <=> Acetoacetyl-CoA + NADPH + H+ (R01976, EC 1.1.1.157). Catalysed by 3-hydroxybutyryl-CoA dehydrogenase: KJS94_00750, KJS94_15845.
3-Oxopropanoate <=> beta-Alanine. beta-Alanine + 2-Oxoglutarate <=> 3-Oxopropanoate + L-Glutamate (R00908, EC 2.6.1.19). Catalysed by 4-aminobutyrate aminotransferase / (S)-3-amino-2-methylpropionate transaminase / 5-aminovalerate transaminase: gabT.
Propanoyl-CoA <=> 2-Methylacetoacetyl-CoA. Propanoyl-CoA + Acetyl-CoA <=> CoA + 2-Methylacetoacetyl-CoA (R00927, EC 2.3.1.16). Catalysed by acetyl-CoA acyltransferase: KJS94_17555.
Propanoyl-CoA <=> Enzyme N6-(S-propyldihydrolipoyl)lysine. Propanoyl-CoA + Enzyme N6-(dihydrolipoyl)lysine <=> CoA + Enzyme N6-(S-propyldihydrolipoyl)lysine (R10998, EC 2.3.1.168). Catalysed by 2-oxoisovalerate dehydrogenase E2 component (dihydrolipoyl transacylase): KJS94_05270.
2,5-Dichloro-4-oxohex-2-enedioate <=> 2,5-Dichloro-carboxymethylenebut-2-en-4-olide. 2,5-Dichloro-carboxymethylenebut-2-en-4-olide + H2O <=> 2,5-Dichloro-4-oxohex-2-enedioate (R06835, EC 3.1.1.45). Catalysed by carboxymethylenebutenolidase: KJS94_07660.
Fumarate <=> L-Aspartate. L-Aspartate <=> Fumarate + Ammonia (R00490, EC 4.3.1.1). Catalysed by aspartate ammonia-lyase: aspA (KJS94_01230).
L-Glutamate <=> L-Glutamine. L-Glutamine + H2O <=> L-Glutamate + Ammonia (R00256, EC 3.5.1.2, 6.3.5.5). Catalysed by glutaminase: glsA (KJS94_07800); carbamoyl-phosphate synthase large subunit: carB; carbamoyl-phosphate synthase small subunit: carA; phosphoribosylformylglycinamidine synthase subunit PurQ / glutaminase: purQ.
